One subsystem of Synechocystis_6803 (krotlkpt/syn-growth-fit), a genome-scale metabolic model of Synechocystis sp. PCC 6803: 4 reactions and 5 genes.
The model file names no subsystems; reactions are grouped by the subsystem or pathway that their identifiers have in BiGG, VMH, KEGG or MetaCyc, so a group may be only a fragment of its pathway.

1. Acetylornithine deacetylase, EC 3.5.1.14
   N-Acetylornithine + H2O <-> Acetate + L-Ornithine  (cytosol)
   Genes: slr1653 or sll0100

2. Ornithine carbamoyltransferase, EC 2.1.3.3
   Carbamoyl phosphate + L-Ornithine <-> Orthophosphate + L-Citrulline + H+  (cytosol)
   Genes: sll0902

3. Ornithine transaminase, EC 2.6.1.13
   L-Ornithine + 2-Oxoglutarate <-> L-Glutamate 5-semialdehyde + L-Glutamate  (cytosol)
   Genes: slr1022

4. Ornithine transacetylase, EC 2.3.1.35
   N-Acetylornithine + L-Glutamate -> L-Ornithine + N-Acetyl-L-glutamate  (cytosol)
   Genes: sll1883

Subsystem: Amino acids and related molecules